1112856.4 (emmamglass/PATHGENN): Alanine, aspartate and glutamate metabolism
Organism: Mycoplasmoides pneumoniae 309
4 reactions and 1 gene.
The model file names no subsystems; reactions are grouped by the subsystem or pathway that their identifiers have in BiGG, VMH, KEGG or MetaCyc, so a group may be only a fragment of its pathway.

reaction | equation | compartment | EC | gene rule | PMID
(S)-1-Pyrroline-5-Carboxylate:Nadp+ Oxidoreductase | 2 H2O + NADP + 1-Pyrroline-5-carboxylate -> NADPH + L-Glutamate + H+ | cytosol | 1.5.1.12 | - | -
L-glutamate:NAD+ oxidoreductase (transaminating) | 2 L-Glutamate + NAD -> 2-Oxoglutarate + L-Glutamine + NADH + H+ | cytosol | 1.4.1.14 | - | -
GLUN | H2O + L-Glutamine -> NH3 + L-Glutamate | cytosol | 3.5.1.2, 3.5.1.38, 6.3.5.4 | haxi:HAALTHF_04080n | -
L-Alanine:Oxaloacetate Aminotransferase | Oxaloacetate + L-Alanine -> Pyruvate + L-Aspartate | cytosol | 2.6.1.12 | - | -